Gut microbiome atlas model msp_1634: Aminoacyl-tRNA biosynthesis
Organism: Slackia piriformis (metagenomic species pangenome msp_1634)
11 reactions.
The model file names no subsystems; reactions are grouped by the subsystem or pathway that their identifiers have in BiGG, VMH, KEGG or MetaCyc, so a group may be only a fragment of its pathway.

- ATP + H+ + L-Tyrosine + tRNA(Tyr) → PPi + AMP + L-Tyrosyl-tRNA(Tyr) in the cytosol. L-Tyrosine:tRNA(Tyr) ligase (AMP-forming) (EC 6.1.1.1), no gene assigned.
- ATP + L-Alanine + H+ + tRNA(Ala) → PPi + AMP + L-Alanyl-tRNA in the cytosol. L-Alanine:tRNA(Ala) ligase (AMP-forming) (EC 6.1.1.7), no gene assigned.
- ATP + L-Arginine + H+ + tRNA(Arg) → PPi + AMP + L-Arginyl-tRNA in the cytosol. L-Arginine:tRNA(Arg) ligase (AMP-forming) (EC 6.1.1.19), no gene assigned.
- ATP + H+ + L-Cysteine + tRNA(Cys) → PPi + AMP + L-Cysteinyl-tRNA(Cys) in the cytosol. L-Cysteine:tRNA(Cys) ligase (AMP-forming) (EC 6.1.1.16), no gene assigned.
- ATP + H+ + L-Histidine + tRNA(His) → PPi + AMP + L-Histidyl-tRNA(His) in the cytosol. L-Histidine:tRNA(His) ligase (AMP-forming) (EC 6.1.1.21), no gene assigned.
- ATP + H+ + L-Isoleucine + tRNA(Ile) → PPi + AMP + L-Isoleucyl-tRNA(Ile) in the cytosol. L-Isoleucine:tRNA(Ile) ligase (AMP-forming) (EC 6.1.1.5), no gene assigned.
- ATP + L-Methionine + H+ + tRNA(Met) → PPi + AMP + L-Methionyl-tRNA in the cytosol. L-Methionine:tRNAMet ligase (AMP-forming) (EC 6.1.1.10), no gene assigned.
- ATP + H+ + L-Proline + tRNA(Pro) → PPi + AMP + L-Prolyl-tRNA(Pro) in the cytosol. L-Proline:tRNA(Pro) ligase (AMP-forming) (EC 6.1.1.15), no gene assigned.
- ATP + L-Serine + tRNA(Ser) → PPi + AMP + L-Seryl-tRNA(Ser) in the cytosol. L-Serine:tRNA(Ser) ligase (AMP-forming) (EC 6.1.1.11), no gene assigned.
- ATP + L-Threonine + tRNA(Thr) → PPi + AMP + L-Threonyl-tRNA(Thr) in the cytosol. L-Threonine:tRNA(Thr) ligase (AMP-forming) (EC 6.1.1.3), no gene assigned.
- ATP + L-Aspartate + H+ + tRNA(Asp) → PPi + AMP + L-Aspartyl-tRNA(Asp) in the cytosol. L-Aspartate:tRNA(Asp) ligase (AMP-forming) (EC 6.1.1.12, 6.1.1.23), no gene assigned.